Arginine and proline metabolism - Dolichospermum sp. UKL201
KEGG pathway doz00330
Organism: Dolichospermum sp. UKL201 (Prokaryotes > Bacteria > Cyanobacteriota > Dolichospermum)
Derived from the reference map by orthology, which does not show that the pathway is active here.
Only part of this genome's gene assignments is listed here.
Class: Metabolism > Amino acid metabolism

## Proline biosynthesis, glutamate => proline (module M00015, complete in this genome)
(1) L-Glutamate => L-Glutamyl 5-phosphate. ATP + L-Glutamate <=> ADP + L-Glutamyl 5-phosphate (R00239, EC 2.7.2.11). Catalysed by glutamate 5-kinase: proB (HEP80_02070).
(2) L-Glutamyl 5-phosphate => L-Glutamate 5-semialdehyde. Reaction R03313.
(3) L-Glutamate 5-semialdehyde <=> (S)-1-Pyrroline-5-carboxylate. L-Glutamate 5-semialdehyde <=> (S)-1-Pyrroline-5-carboxylate + H2O (R03314). Non-enzymatic.
(4) (S)-1-Pyrroline-5-carboxylate <=> L-Proline. L-Proline + NADP+ <=> (S)-1-Pyrroline-5-carboxylate + NADPH + H+ (R01251, EC 1.5.1.2). Catalysed by pyrroline-5-carboxylate reductase: proC (HEP80_14200).

## Proline degradation, proline => glutamate (module M00970, complete in this genome)
(1) L-Proline => (S)-1-Pyrroline-5-carboxylate. L-Proline + Quinone <=> (S)-1-Pyrroline-5-carboxylate + Hydroquinone (R01253, EC 1.5.5.2). Catalysed by RHH-type transcriptional regulator, proline utilization regulon repressor / proline dehydrogenase / delta 1-pyrroline-5-carboxylate dehydrogenase: pruA (HEP80_06575).
(2) (S)-1-Pyrroline-5-carboxylate <=> L-Glutamate 5-semialdehyde. L-Glutamate 5-semialdehyde <=> (S)-1-Pyrroline-5-carboxylate + H2O (R03314). Non-enzymatic.
(3) L-Glutamate 5-semialdehyde => L-Glutamate. L-Glutamate 5-semialdehyde + NADP+ + H2O <=> L-Glutamate + NADPH + H+ (R13148, EC 1.2.1.88). Catalysed by RHH-type transcriptional regulator, proline utilization regulon repressor / proline dehydrogenase / delta 1-pyrroline-5-carboxylate dehydrogenase: pruA.

## Further reactions
- L-Arginine => Agmatine. L-Arginine <=> Agmatine + CO2 (R00566, EC 4.1.1.19). Catalysed by arginine decarboxylase: speA (HEP80_16610).
- (S)-1-Pyrroline-5-carboxylate <=> L-Proline. L-Proline + NAD+ <=> (S)-1-Pyrroline-5-carboxylate + NADH + H+ (R01248, EC 1.5.1.2). Catalysed by pyrroline-5-carboxylate reductase: proC.
- L-Glutamate 5-semialdehyde => L-Glutamate. L-Glutamate 5-semialdehyde + NAD+ + H2O <=> L-Glutamate + NADH + H+ (R00245, EC 1.2.1.88). Catalysed by RHH-type transcriptional regulator, proline utilization regulon repressor / proline dehydrogenase / delta 1-pyrroline-5-carboxylate dehydrogenase: pruA.
- (S)-1-Pyrroline-5-carboxylate => L-Glutamate. (S)-1-Pyrroline-5-carboxylate + NAD+ + 2 H2O <=> L-Glutamate + NADH + H+ (R00707, EC 1.2.1.88). Catalysed by RHH-type transcriptional regulator, proline utilization regulon repressor / proline dehydrogenase / delta 1-pyrroline-5-carboxylate dehydrogenase: pruA.
- L-1-Pyrroline-3-hydroxy-5-carboxylate => Hydroxyproline. Hydroxyproline + NAD+ <=> L-1-Pyrroline-3-hydroxy-5-carboxylate + NADH + H+ (R03291, EC 1.5.1.2). Catalysed by pyrroline-5-carboxylate reductase: proC.
- L-1-Pyrroline-3-hydroxy-5-carboxylate => Hydroxyproline. Hydroxyproline + NADP+ <=> L-1-Pyrroline-3-hydroxy-5-carboxylate + NADPH + H+ (R03293, EC 1.5.1.2). Catalysed by pyrroline-5-carboxylate reductase: proC.
- L-4-Hydroxyglutamate semialdehyde => L-erythro-4-Hydroxyglutamate. L-erythro-4-Hydroxyglutamate + NADH + H+ <=> L-4-Hydroxyglutamate semialdehyde + NAD+ + H2O (R05051, EC 1.2.1.88). Catalysed by RHH-type transcriptional regulator, proline utilization regulon repressor / proline dehydrogenase / delta 1-pyrroline-5-carboxylate dehydrogenase: pruA.
- L-erythro-4-Hydroxyglutamate => (4R)-4-Hydroxy-2-oxoglutarate. L-erythro-4-Hydroxyglutamate + 2-Oxoglutarate <=> (4R)-4-Hydroxy-2-oxoglutarate + L-Glutamate (R05052, EC 2.6.1.1). Catalysed by aspartate aminotransferase: HEP80_07460.
- L-1-Pyrroline-3-hydroxy-5-carboxylate => L-erythro-4-Hydroxyglutamate. L-1-Pyrroline-3-hydroxy-5-carboxylate + NAD+ + 2 H2O <=> L-erythro-4-Hydroxyglutamate + NADH + H+ (R04444, EC 1.2.1.88). Catalysed by RHH-type transcriptional regulator, proline utilization regulon repressor / proline dehydrogenase / delta 1-pyrroline-5-carboxylate dehydrogenase: pruA.
- L-1-Pyrroline-3-hydroxy-5-carboxylate => L-erythro-4-Hydroxyglutamate. L-1-Pyrroline-3-hydroxy-5-carboxylate + NADP+ + 2 H2O <=> L-erythro-4-Hydroxyglutamate + NADPH + H+ (R04445, EC 1.2.1.88). Catalysed by RHH-type transcriptional regulator, proline utilization regulon repressor / proline dehydrogenase / delta 1-pyrroline-5-carboxylate dehydrogenase: pruA.

## Modules complete in this genome
- Proline biosynthesis, glutamate => proline (M00015)
- Proline degradation, proline => glutamate (M00970)
